Exopolysaccharide biosynthesis - Acidithiobacillus sp. M4-SHS-6
KEGG pathway acms00543
Organism: Acidithiobacillus sp. M4-SHS-6 (Prokaryotes > Bacteria > other Pseudomonadota > Acidithiobacillus)
Derived from the reference map by orthology, which does not show that the pathway is active here.
Only part of this genome's gene assignments is listed here.
Class: Metabolism > Glycan biosynthesis and metabolism

## Genes
cysE (ACJU26_06700): serine O-acetyltransferase [K00640; EC 2.3.1.30]
cysE (ACJU26_07165): serine O-acetyltransferase [K00640; EC 2.3.1.30]
